Cysteine and methionine metabolism in Fannyhessea vaginae
Subsystem of 82135.84 (emmamglass/bacterialvaginosis_interactions), a genome-scale metabolic model of Fannyhessea vaginae. It holds 17 reactions and 12 genes.
The model file names no subsystems; reactions are grouped by the subsystem or pathway that their identifiers have in BiGG, VMH, KEGG or MetaCyc, so a group may be only a fragment of its pathway.
Identifiers like gvg:HMPREF0421_21032 are KEGG genes, often of other species, which seem to stand in for this genome's matching genes.

1. Serine Acetyltransferase (rxn27109_c), EC 2.3.1.30
   L-Serine + Acetyl-CoA <-> O-Acetyl-L-serine + CoA  (cytosol)
   Genes: gvg:HMPREF0421_21032

2. Cysteine Synthase (rxn32343_c), EC 2.5.1.47, 2.5.1.65
   H2S + O-Acetyl-L-serine -> Acetate + L-Cysteine  (cytosol)
   Genes: gvh:HMPREF9231_0553

3. CGT (rxn34671_c), EC 2.6.1.1, 2.6.1.3
   Mercaptopyruvate + L-Glutamate <-> 2-Oxoglutarate + L-Cysteine  (cytosol)
   Genes: ols:Olsu_0095

4. 2-keto-4-methylthiobutyrate transamination (rxn32249_c), EC 2.6.1.5, 2.6.1.57
   4-methylthio 2-oxobutyrate + L-Glutamate <-> 2-Oxoglutarate + L-Methionine  (cytosol)
   Genes: mdv:C5Q96_00430

5. L-Cysteate:2-oxoglutarate aminotransferase (rxn33740_c), EC 2.6.1.1
   L-Cysteate + 2-Oxoglutarate <-> 3-Sulfopyruvate + L-Glutamate  (cytosol)
   Genes: ols:Olsu_0095

6. 3-Sulfino-L-Alanine:2-Oxoglutarate Aminotransferase (rxn33295_c), EC 2.6.1.1
   3-Sulfinoalanine + 2-Oxoglutarate <-> 3-Sulfinopyruvate + L-Glutamate  (cytosol)
   Genes: ols:Olsu_0095

7. Methionine Adenosyltransferase (rxn28979_c), EC 2.5.1.6
   H2O + ATP + L-Methionine -> Phosphate + PPi + S-Adenosyl-L-methionine + H+  (cytosol)
   Genes: apv:Apar_0501

8. DNA (cytosine-5-)-methyltransferase (rxn35283_c), EC 2.1.1.37
   DNA cytosine + S-Adenosyl-L-methionine <-> DNA 5-methylcytosine + S-Adenosyl-homocysteine + H+  (cytosol)
   Genes: mani:DP067_03585 or gle:CJD39_08640

9. S-Adenosyl-L-homocysteine homocysteinylribohydrolase (rxn00143_c), EC 3.2.2.9
   H2O + S-Adenosyl-homocysteine <-> S-Ribosylhomocysteine + Adenine  (cytosol)
   Genes: rto:RTO_17470

10. 5'-methylthioadenosine nucleosidase (rxn30734_c), EC 3.2.2.16, 3.2.2.9
   H2O + 5-Methylthioadenosine <-> 5-Methylthio-D-ribose + Adenine  (cytosol)
   Genes: rto:RTO_17470

11. S-(5-deoxy-D-ribos-5-yl)-L-homocysteine homocysteine-lyase[(4S)-4,5-dihydroxypentan-2,3-dione-forming] (rxn14169_c), EC 4.4.1.21
   S-Ribosylhomocysteine -> N-(3-Oxododecanoyl)homoserine lactone + Homocysteine  (cytosol)
   Genes: olo:ADJ70_08170

12. L-Cysteine:Nad+ Oxidoreductase (rxn00644_c), EC 1.8.1.6
   NAD + 2 L-Cysteine <-> L-Cystine + NADH + H+  (cytosol)

13. L-Serine hydro-lyase (deaminating) (rxn00426_c), EC 4.3.1.17
   L-Serine <-> Dehydroalanine + H2O  (cytosol)
   Genes: ols:Olsu_1081

14. Homoserine O-Succinyltransferase (rxn33981_c), EC 2.3.1.46
   Succinyl-CoA + L-Homoserine -> O-Succinyl-L-homoserine + CoA  (cytosol)
   Genes: mol:YLM1_0680

15. Acetyl-CoA:L-homoserine O-acetyltransferase (rxn01303_c), EC 2.3.1.31
   Acetyl-CoA + L-Homoserine -> O-Acetyl-L-homoserine + CoA  (cytosol)
   Genes: mol:YLM1_0680

16. Putrescine Aminopropyltransferase (rxn28988_c), EC 2.5.1.16
   Putrescine + S-Adenosylmethioninamine <-> 5-Methylthioadenosine + Spermidine + H+  (cytosol)
   Genes: pcat:Pcatena_13320

17. S-Adenosylmethioninamine:Spermidine 3-Aminopropyltransferase (rxn34576_c), EC 2.5.1.16, 2.5.1.22
   Spermine + H+ + 5-Methylthioadenosine <-> Spermidine + S-Adenosylmethioninamine  (cytosol)
   Genes: pcat:Pcatena_13320

Genes: mdv:C5Q96_00430, gvg:HMPREF0421_21032, mani:DP067_03585, gle:CJD39_08640, gvh:HMPREF9231_0553, apv:Apar_0501, ols:Olsu_1081, pcat:Pcatena_13320, olo:ADJ70_08170, ols:Olsu_0095, mol:YLM1_0680, rto:RTO_17470